One subsystem of Path2Models BMID000000142045, a genome-scale metabolic model of Acidaminococcus intestini (strain RyC-MR95): 13 reactions and 21 genes.
The model assigns no subsystems; reactions are grouped by the KEGG pathway of their KEGG reaction, so a group may be only a fragment of its pathway. Arrows are two-way because the pipeline did not curate directions.

1. D-fructose-1,6-bisphosphate D-glyceraldehyde-3-phosphate-lyase (glycerone-phosphate-forming), EC 4.1.2.13
   D-fructofuranose 1,6-bisphosphate(4-) ⇌ D-glyceraldehyde 3-phosphate + glycerone phosphate  (intracellular)
   Genes: Acin_1123

2. ATP:D-fructose-6-phosphate 1-phosphotransferase, EC 2.7.1.11
   H(+) + D-fructofuranose 1,6-bisphosphate(4-) + ADP ⇌ ATP + beta-D-fructofuranose 6-phosphate(2-)  (intracellular)
   Genes: Acin_2217 or Acin_0781

3. D-Fructose-1,6-bisphosphate 1-phosphohydrolase, EC 3.1.3.11
   H2O + D-fructofuranose 1,6-bisphosphate(4-) ⇌ beta-D-fructofuranose 6-phosphate(2-) + phosphate  (intracellular)
   Genes: Acin_0781 or Acin_2217

4. 3-Phosphoserine:2-oxoglutarate aminotransferase, EC 2.6.1.52
   2-oxoglutarate + O-phospho-L-serine ⇌ 3-phospho-hydroxypyruvate + L-glutamate  (intracellular)
   Genes: Acin_0249

5. 3-Phospho-D-glycerate:NAD+ 2-oxidoreductase, EC 1.1.1.95
   H(+) + NADH(2-) + 3-phospho-hydroxypyruvate ⇌ 3-phospho-D-glycerate + NAD(+)  (intracellular)
   Genes: Acin_0870 or Acin_1570 or Acin_2394

6. 2-Phospho-D-glycerate 2,3-phosphomutase, EC 5.4.2.1, 5.4.2.4
   3-phospho-D-glycerate ⇌ 2-phospho-D-glycerate  (intracellular)
   Genes: Acin_0858 or Acin_1190 or Acin_1481

7. 2-phospho-D-glycerate hydro-lyase (phosphoenolpyruvate-forming), EC 4.2.1.11
   H2O + phosphoenolpyruvate ⇌ 2-phospho-D-glycerate  (intracellular)
   Genes: Acin_1480

8. D-Glycerate:NAD+ 2-oxidoreductase, EC 1.1.1.26, 1.1.1.29, 1.1.1.79, 1.1.1.81
   H(+) + NADH(2-) + 3-hydroxypyruvate ⇌ D-glycerate + NAD(+)  (intracellular)
   Genes: Acin_0052

9. acetyl-CoA:phosphate acetyltransferase, EC 2.3.1.8
   CoA + acetyl phosphate(2-) ⇌ acetyl-CoA(4-) + phosphate  (intracellular)
   Genes: Acin_2042

10. pyruvate:ferredoxin 2-oxidoreductase (CoA-acetylating), EC 1.2.7.-, 1.2.7.1
   H(+) + CO(2) + reduced ferredoxin + acetyl-CoA(4-) ⇌ CoA + oxidized ferredoxin + pyruvate  (intracellular)
   Genes: Acin_2025 or Acin_2175 or Acin_0057 or Acin_2032

11. ATP:pyruvate,water phosphotransferase, EC 2.7.9.2
   H2O + pyruvate + ATP ⇌ 2 H(+) + AMP + phosphoenolpyruvate + phosphate  (intracellular)
   Genes: Acin_2168 or Acin_1656

12. phosphate:oxaloacetate carboxy-lyase (adding phosphate;phosphoenolpyruvate-forming), EC 4.1.1.31
   H(+) + oxaloacetate + phosphate ⇌ CO(2) + H2O + phosphoenolpyruvate  (intracellular)
   Genes: Acin_0475

13. ATP:acetate phosphotransferase, EC 2.7.2.1, 2.7.2.15
   acetyl phosphate(2-) + ADP ⇌ acetate + ATP  (intracellular)
   Genes: Acin_1629

Subsystem: Methane metabolism